1249655.3 (emmamglass/Bacterial_Pathogens_GENRE_Database): Glycerolipid metabolism
Organism: Ehrlichia chaffeensis str. Saint Vincent
3 reactions and 4 genes.
The model file names no subsystems; reactions are grouped by the subsystem or pathway that their identifiers have in BiGG, VMH, KEGG or MetaCyc, so a group may be only a fragment of its pathway.
The model names genes by KEGG entries, such as ech:ECH_0072. These are probably homologs, not this organism's own genes.

reaction | equation | compartment | EC | gene rule | PMID
rxn06140_c: Acyl-Coa:1-Acyl-Sn-Glycerol-3-Phosphate 2-O-Acyltransferase | 1,2-diacyl-sn-glycerol 3-phosphate + CoA + 2 H+ <=> 1-Acyl-sn-glycerol 3-phosphate + Acyl-CoA | cytosol | 2.3.1.51 | ech:ECH_0072 | -
rxn05901_c: acyl-CoA:sn-glycerol-3-phosphate 1-O-acyltransferase | H+ + Glycerol-3-phosphate + Acyl-CoA <=> CoA + 1-Acyl-sn-glycerol 3-phosphate | cytosol | 2.3.1.15 | ech:ECH_0447 or ech:ECH_0027 | -
rxn15667_c: Monoacylglycerol Acylhydrolase | Glyceride + H2O <=> Glycerol + Carboxylic acid + H+ | cytosol | 3.1.1.23, 3.1.1.79 | sdo:SD1155_03255 | -

Genes: ech:ECH_0072, ech:ECH_0447, ech:ECH_0027, sdo:SD1155_03255